One subsystem of 76859.52 (emmamglass/PATHGENN), a genome-scale metabolic model of Fusobacterium animalis: 38 reactions and 42 genes.
The model file names no subsystems; reactions are grouped by the subsystem or pathway that their identifiers have in BiGG, VMH, KEGG or MetaCyc, so a group may be only a fragment of its pathway.
Gene identifiers with a prefix, such as fus:HMPREF0409_02309, appear to be sequence matches in KEGG and can belong to other species.

1. Coproporphyrinogen-Iii:S-Adenosyl-L-Methionine Oxidoreductase(Decarboxylating), EC 1.3.98.3, 1.3.99.22
   CoproporphyrinogenIII + 2 S-Adenosyl-L-methionine ⇌ 2 L-Methionine + 2 5'-Deoxyadenosine + 2 CO2 + ProtoporphyrinogenIX  (cytosol)
   Genes: fus:HMPREF0409_02309 or fus:HMPREF0409_01445 or spoa:EQM13_11470 or pbq:C3V37_07745 or ccoh:SAMEA4530647_0698

2. protoporphyrinogen IX:menaquinone oxidoreductase, EC 1.3.5.3
   ProtoporphyrinogenIX + 3 mql7 ⇌ Protoporphyrin + 3 Menaquinol  (cytosol)
   Genes: cbi:CLJ_B1069 or rci:RCIX1909

3. Magnesium-protoporphyrin IX chelatase, EC 6.6.1.1
   Mg + H2O + ATP + Protoporphyrin ⇌ Mg-protoporphyrin IX + ADP + Phosphate + 3 H+  (cytosol)
   Genes: tid:Thein_1998 or paut:Pdca_14000

4. (S)-4-Amino-5-oxopentanoate 4,5-aminomutase, EC 5.4.3.8
   L-Glutamate1-semialdehyde ⇌ 5-Aminolevulinate  (cytosol)
   Genes: fus:HMPREF0409_02329

5. 5-Aminolevulinate hydro-lyase(adding 5-aminolevulinate and, EC 4.2.1.24
   2 5-Aminolevulinate → Porphobilinogen + 2 H2O + H+  (cytosol)
   Genes: fus:HMPREF0409_00168

6. (4-[2-carboxyethyl]-3-[carboxymethyl]pyrrol-2-yl)methyltransferase (hydrolysing), EC 2.5.1.61, 4.3.1.8
   H2O + 4 Porphobilinogen → 4 NH3 + Hydroxymethylbilane  (cytosol)
   Genes: fne:FSDG_00690

7. Hydroxymethylbilane hydro-lyase(cyclizing), EC 4.2.1.75
   Hydroxymethylbilane ⇌ UroporphyrinogenIII + H2O  (cytosol)
   Genes: ial:IALB_0540 or fus:HMPREF0409_00496

8. Uroporphyrinogen Methyltransferase, EC 2.1.1.107
   2 S-Adenosyl-L-methionine + UroporphyrinogenIII ⇌ Precorrin 2 + 2 S-Adenosyl-homocysteine + H+  (cytosol)
   Genes: fus:HMPREF0409_00496

9. S-Adenosyl-L-Methionine:Cobalt-Precorrin-5B (C1)-Methyltransferase, EC 2.1.1.195
   S-Adenosyl-L-methionine + Cobalt-precorrin 5B ⇌ S-Adenosyl-homocysteine + Cobalt-precorrin 6 + H+  (cytosol)
   Genes: pth:PTH_0951 or fus:HMPREF0409_00689 or fpr:FP2_02770 or fpa:FPR_29210

10. S-adenosyl-L-methionine:precorrin-4 C11 methyltransferase, EC 2.1.1.133
   Precorrin 4 + S-Adenosyl-L-methionine ⇌ Precorrin 5 + S-Adenosyl-homocysteine + H+  (cytosol)
   Genes: fne:FSDG_00506 or mif:Metin_1179

11. Precorrin-4 C11-Methyltransferase, EC 2.1.1.133
   Cobalt-precorrin 4 + S-Adenosyl-L-methionine ⇌ S-Adenosyl-homocysteine + Cobalt-precorrin 5  (cytosol)
   Genes: fne:FSDG_00506 or mif:Metin_1179

12. S-Adenosyl-L-methionine:precorrin-4 C20-methyltransferase, EC 2.1.1.130
   S-Adenosyl-L-methionine + Precorrin 2 ⇌ Precorrin 3A + S-Adenosyl-homocysteine + H+  (cytosol)
   Genes: fus:HMPREF0409_00681

13. S-adenosyl-L-methionine:cobalt-factor-II C20-methyltransferase, EC 2.1.1.151
   Cobalt-precorrin 2 + S-Adenosyl-L-methionine ⇌ Cobalt-factor III + S-Adenosyl-homocysteine + H+  (cytosol)
   Genes: fus:HMPREF0409_00681

14. S-Adenosyl-L-methionine:precorrin-3B C17-methyltransferase, EC 2.1.1.131
   Precorrin 3B + S-Adenosyl-L-methionine ⇌ Precorrin 4 + S-Adenosyl-homocysteine + 2 H+  (cytosol)
   Genes: fus:HMPREF0409_00670

15. precorrin-3B C17-methyltransferase, EC 2.1.1.131
   Cobalt-precorrin 3 + S-Adenosyl-L-methionine ⇌ Cobalt-precorrin 4 + S-Adenosyl-homocysteine + H+  (cytosol)
   Genes: fus:HMPREF0409_00670

16. Cobalt-Precorrin5A Hydrolase, EC 3.7.1.12
   Cobalt-precorrin 5 + H2O ⇌ H+ + Acetaldehyde + Cobalt-precorrin 5B  (cytosol)
   Genes: fne:FSDG_00514

17. precorrin-6A reductase, EC 1.3.1.54
   NADPH + 2 H+ + Cobalt-precorrin 6 ⇌ Cobalt-precorrin 6B + NADP  (cytosol)
   Genes: fne:FSDG_00516

18. S-Adenosyl-L-methionine:uroporphyrin-III C-methyltransferase, EC 1.3.1.76
   NAD + Precorrin 2 ⇌ NADH + 2 H+ + Sirohydrochlorin  (cytosol)
   Genes: fus:HMPREF0409_02330

19. Sirohydrochlorin Ferrochelatase, EC 4.99.1.4
   Sirohydrochlorin + Fe2+ ⇌ Siroheme + 2 H+  (cytosol)
   Genes: fus:HMPREF0409_02330

20. Anaerobic Cobalt Chelatase, EC 4.99.1.3
   Co2+ + Sirohydrochlorin ⇌ 2 H+ + Cobalt-precorrin 2  (cytosol)
   Genes: kal:KALB_1452 or fne:FSDG_00201

21. Atp:Cob(I)Alamin Co-Beta-Adenosyltransferase, EC 2.5.1.17
   Cbl + ATP ⇌ Calomide + Triphosphate  (cytosol)
   Genes: fus:HMPREF0409_01867 or fne:FSDG_00156 or tto:Thethe_02117 or fus:HMPREF0409_02078

22. Cobs, EC 2.7.8.26
   alpha-Ribazole + Adenosylcobinamide-GDP ⇌ H+ + GMP + Calomide  (cytosol)
   Genes: fne:FSDG_00550

23. ATP:cobinamide Cobeta-adenosyltransferase, EC 2.5.1.17
   Cobinamide + ATP ⇌ Triphosphate + Adenosyl cobinamide  (cytosol)
   Genes: fne:FSDG_00156 or tto:Thethe_02117 or fus:HMPREF0409_02078

24. ATP:cob(I)yrinic acid-a,c-diamide Cobeta-adenosyltransferase, EC 2.5.1.17
   Cob(I)yrinate diamide + ATP ⇌ Adenosyl cobyrinate diamide + Triphosphate  (cytosol)
   Genes: fne:FSDG_00156 or tto:Thethe_02117 or fus:HMPREF0409_02078

25. adenosylcobyric acid synthase (glutamine-hydrolysing), EC 6.3.5.10
   Adenosyl cobyrinate diamide + 4 H2O + 4 ATP + 4 L-Glutamine ⇌ Adenosylcobyric acid + 4 ADP + 4 Phosphate + 4 L-Glutamate + 4 H+  (cytosol)
   Genes: fne:FSDG_00487 or fhw:RN87_01775

26. Cobyrinate:L-Glutamine Amido-Ligase (Adp-Forming), EC 6.3.5.11
   Cobyrinate + 2 H2O + 2 ATP + 2 L-Glutamine ⇌ Cob(II)yrinate diamide + 2 ADP + 2 Phosphate + 2 L-Glutamate + 2 H+  (cytosol)
   Genes: fne:FSDG_00492

27. rxn06887, EC 6.3.5.9
   Hydrogenobyrinate + 2 H2O + 2 ATP + 2 L-Glutamine ⇌ Hydrogenobyrinate diamide + 2 ADP + 2 Phosphate + 2 L-Glutamate + 2 H+  (cytosol)
   Genes: fne:FSDG_00492

28. Adenosylcobinamide-Phosphate Synthase, EC 6.3.1.10
   (R)-1-Aminopropan-2-yl phosphate + ATP + Adenosylcobyric acid ⇌ Adenosyl cobinamide phosphate + ADP + Phosphate + H+  (cytosol)
   Genes: fus:HMPREF0409_00698

29. rxn04413, EC 2.7.1.156
   GTP + Adenosyl cobinamide ⇌ GDP + H+ + Adenosyl cobinamide phosphate  (cytosol)
   Genes: fne:FSDG_00549

30. Adenosyl cobinamide phosphate guanyltransferase, EC 2.7.7.62
   GTP + Adenosyl cobinamide phosphate ⇌ Adenosylcobinamide-GDP + PPi  (cytosol)
   Genes: fne:FSDG_00549

31. Adenosyl cobinamide kinase, EC 2.7.1.156
   Adenosyl cobinamide + ATP ⇌ Adenosyl cobinamide phosphate + ADP + H+  (cytosol)
   Genes: fne:FSDG_00549

32. adenosylcobyric acid:(R)-1-aminopropan-2-ol ligase (ADP-forming), EC 6.3.1.10
   1-Aminopropan-2-ol + ATP + Adenosylcobyric acid ⇌ Adenosyl cobinamide + ADP + Phosphate + H+  (cytosol)
   Genes: fus:HMPREF0409_00698

33. precorrin-8X methylmutase, EC 5.4.1.2, 5.4.99.60
   Cobalt-precorrin 8 ⇌ H+ + Cobyrinate  (cytosol)
   Genes: gei:GEI7407_2575 or fnt:HMPREF0405_00798

34. Precorrin 8X 11,12-methylmutase, EC 5.4.1.2, 5.4.99.61
   Precorrin 8 + 3 H+ ⇌ Hydrogenobyrinate  (cytosol)
   Genes: gei:GEI7407_2575 or fnt:HMPREF0405_00798

35. precorrin-6Y:NADP+ oxidoreductase, EC 1.3.1.54
   Precorrin 6B + NADP ⇌ Precorrin 6A + NADPH + H+  (cytosol)
   Genes: fne:FSDG_00516

36. L-threonine-O-3-phosphate carboxy-lyase, EC 4.1.1.81
   L-Threonine phosphate + H+ → CO2 + (R)-1-Aminopropan-2-yl phosphate  (cytosol)
   Genes: fne:FSDG_00491

37. CobT, EC 2.4.2.21
   Dimethylbenzimidazole + Nicotinate ribonucleotide ⇌ H+ + Niacin + alpha-Ribazole 5'-phosphate  (cytosol)
   Genes: fne:FSDG_00552

38. alpha-ribazole 5-phosphate phosphatase, EC 3.1.3.73
   alpha-Ribazole 5'-phosphate + H2O → alpha-Ribazole + Phosphate  (cytosol)
   Genes: fus:HMPREF0409_00619

Genes: cbi:CLJ_B1069, rci:RCIX1909, pth:PTH_0951, fus:HMPREF0409_00689, fpr:FP2_02770, fpa:FPR_29210, fne:FSDG_00487, fhw:RN87_01775, fne:FSDG_00514, fne:FSDG_00492, ial:IALB_0540, fus:HMPREF0409_00496, fus:HMPREF0409_02309, fus:HMPREF0409_01445, spoa:EQM13_11470, pbq:C3V37_07745, ccoh:SAMEA4530647_0698, fus:HMPREF0409_00698, tid:Thein_1998, paut:Pdca_14000, fne:FSDG_00506, mif:Metin_1179, fus:HMPREF0409_02329, fus:HMPREF0409_02330, fus:HMPREF0409_00168, fus:HMPREF0409_00681, fne:FSDG_00549, fus:HMPREF0409_01867, fne:FSDG_00156, tto:Thethe_02117, fus:HMPREF0409_02078, kal:KALB_1452, fne:FSDG_00201, gei:GEI7407_2575, fnt:HMPREF0405_00798, fne:FSDG_00516, fus:HMPREF0409_00670, fne:FSDG_00491, fne:FSDG_00550, fus:HMPREF0409_00619, fne:FSDG_00552, fne:FSDG_00690

Subsystem: Porphyrin and chlorophyll metabolism